Lactobacillus acidophilus La-14 (Tjmoutinho/Lactobacillus): Fatty acid elongation
Organism: Lactobacillus acidophilus
6 reactions and 1 gene.
The model file names no subsystems; reactions are grouped by the subsystem or pathway that their identifiers have in BiGG, VMH, KEGG or MetaCyc, so a group may be only a fragment of its pathway.

- Acetyl-CoA + Hexanoyl-CoA <-> CoA + 3-Oxooctanoyl-CoA in the cytosol. Hexanoyl-CoA:acetyl-CoA C-acyltransferase (EC 2.3.1.16), encoded by 1314884_._3_._peg_._603.
- Acetyl-CoA + Octanoyl-CoA <-> CoA + 3-Oxodecanoyl-CoA in the cytosol. Octanoyl-CoA:acetyl-CoA C-acyltransferase (EC 2.3.1.16), encoded by 1314884_._3_._peg_._603.
- Acetyl-CoA + Myristoyl-CoA <-> CoA + 3-Oxopalmitoyl-CoA in the cytosol. myristoyl-CoA:acetylCoA C-myristoyltransferase (EC 2.3.1.155, 2.3.1.16), encoded by 1314884_._3_._peg_._603.
- Acetyl-CoA + Decanoyl-CoA <-> CoA + 3-Oxododecanoyl-CoA in the cytosol. Decanoyl-CoA:acetyl-CoA C-acyltransferase (EC 2.3.1.16), encoded by 1314884_._3_._peg_._603.
- Acetyl-CoA + Butyryl-CoA <-> CoA + 3-Oxohexanoyl-CoA in the cytosol. butanoyl-CoA:acetyl-CoA C-butanoyltransferase (EC 2.3.1.16, 2.3.1.9), encoded by 1314884_._3_._peg_._603 or 1314884_._3_._peg_._603.
- Acetyl-CoA + Lauroyl-CoA <-> CoA + 3-Oxotetradecanoyl-CoA in the cytosol. Lauroyl-CoA:acetyl-CoA C-acyltransferase (EC 2.3.1.16), encoded by 1314884_._3_._peg_._603.